modelSCE_Glucoseoxidase (edkerk/pcSecYeastSpecies): Exchange and demand reactions (part 4 of 4)
Organism: Saccharomyces cerevisiae S288C
6716 reactions.

Boundary reactions, cytoplasm, closed by default: YIL109C_misfolding; YJL024C_misfolding; YJL085W_misfolding; YJR031C_misfolding; YKL210W_misfolding; YKR001C_misfolding; YLR166C_misfolding; YLR170C_misfolding; YLR208W_misfolding; YLR292C_misfolding; YML105C_misfolding; YNL064C_misfolding; YOL111C_misfolding; YOR007C_misfolding; YOR164C_misfolding; YPL096W_misfolding; YPL195W_misfolding; YPL259C_misfolding; YPR055W_misfolding; YPR088C_misfolding; YPR181C_misfolding; YBL004W_misfolding; YBL027W_misfolding; YBL041W_misfolding; YBL072C_misfolding; YBL087C_misfolding; YBL092W_misfolding; YBR031W_misfolding; YBR048W_misfolding; YBR082C_misfolding; YBR084C_A_misfolding; YBR181C_misfolding; YBR189W_misfolding; YBR191W_misfolding; YBR267W_misfolding; YCR031C_misfolding; YDL007W_misfolding; YDL061C_misfolding; YDL075W_misfolding; YDL081C_misfolding; YDL082W_misfolding; YDL083C_misfolding; YDL097C_misfolding; YDL130W_misfolding; YDL133C_A_misfolding; YDL136W_misfolding; YDL147W_misfolding; YDL184C_misfolding; YDL191W_misfolding; YDR012W_misfolding; YDR025W_misfolding; YDR064W_misfolding; YDR101C_misfolding; YDR363W_A_misfolding; YDR382W_misfolding; YDR394W_misfolding; YDR418W_misfolding; YDR427W_misfolding; YDR447C_misfolding; YDR450W_misfolding; YDR471W_misfolding; YDR500C_misfolding; YEL054C_misfolding; YER012W_misfolding; YER021W_misfolding; YER056C_A_misfolding; YER074W_misfolding; YER094C_misfolding; YER102W_misfolding; YER117W_misfolding; YER131W_misfolding; YER143W_misfolding; YFL007W_misfolding; YFL034C_A_misfolding; YFR004W_misfolding; YFR010W_misfolding; YFR031C_A_misfolding; YFR032C_A_misfolding; YFR050C_misfolding; YFR052W_misfolding; YGL011C_misfolding; YGL019W_misfolding; YGL030W_misfolding; YGL031C_misfolding; YGL048C_misfolding; YGL076C_misfolding; YGL099W_misfolding; YGL103W_misfolding; YGL123W_misfolding; YGL135W_misfolding; YGL141W_misfolding; YGL147C_misfolding; YGL173C_misfolding; YGL189C_misfolding; YGR027C_misfolding; YGR034W_misfolding; YGR085C_misfolding; YGR118W_misfolding; YGR135W_misfolding; YGR148C_misfolding; YGR214W_misfolding; YGR253C_misfolding; YHL001W_misfolding; YHL015W_misfolding; YHL030W_misfolding; YHL033C_misfolding; YHR010W_misfolding; YHR021C_misfolding; YHR027C_misfolding; YHR141C_misfolding; YHR170W_misfolding; YHR200W_misfolding; YHR203C_misfolding; YIL018W_misfolding; YIL035C_misfolding; YIL052C_misfolding; YIL069C_misfolding; YIL075C_misfolding; YIL133C_misfolding; YIR012W_misfolding; YJL001W_misfolding; YJL122W_misfolding; YJL136C_misfolding; YJL177W_misfolding; YJL189W_misfolding; YJL190C_misfolding; YJL191W_misfolding; YJR094W_A_misfolding; YJR123W_misfolding; YJR145C_misfolding; YKL006W_misfolding; YKL143W_misfolding; YKL145W_misfolding; YKL156W_misfolding; YKL180W_misfolding; YKR057W_misfolding; YLL045C_misfolding; YLR009W_misfolding; YLR022C_misfolding; YLR029C_misfolding; YLR048W_misfolding; YLR061W_misfolding; YLR074C_misfolding; YLR075W_misfolding; YLR185W_misfolding; YLR264W_misfolding; YLR287C_A_misfolding; YLR325C_misfolding; YLR333C_misfolding; YLR340W_misfolding.
Boundary reactions, cytoplasm, closed by default: YLR344W_misfolding; YLR367W_misfolding; YLR387C_misfolding; YLR388W_misfolding; YLR397C_misfolding; YLR406C_misfolding; YLR421C_misfolding; YLR441C_misfolding; YLR448W_misfolding; YML024W_misfolding; YML026C_misfolding; YML063W_misfolding; YML073C_misfolding; YML092C_misfolding; YMR116C_misfolding; YMR121C_misfolding; YMR142C_misfolding; YMR143W_misfolding; YMR194W_misfolding; YMR230W_misfolding; YMR242C_misfolding; YMR285C_misfolding; YMR314W_misfolding; YNL067W_misfolding; YNL069C_misfolding; YNL096C_misfolding; YNL110C_misfolding; YNL112W_misfolding; YNL162W_misfolding; YNL163C_misfolding; YNL178W_misfolding; YNL224C_misfolding; YNL301C_misfolding; YNL302C_misfolding; YOL038W_misfolding; YOL039W_misfolding; YOL040C_misfolding; YOL120C_misfolding; YOL121C_misfolding; YOL127W_misfolding; YOR039W_misfolding; YOR061W_misfolding; YOR063W_misfolding; YOR096W_misfolding; YOR117W_misfolding; YOR157C_misfolding; YOR182C_misfolding; YOR234C_misfolding; YOR259C_misfolding; YOR261C_misfolding; YOR267C_misfolding; YOR293W_misfolding; YOR312C_misfolding; YOR362C_misfolding; YOR369C_misfolding; YPL012W_misfolding; YPL079W_misfolding; YPL081W_misfolding; YPL090C_misfolding; YPL131W_misfolding; YPL143W_misfolding; YPL169C_misfolding; YPL198W_misfolding; YPL211W_misfolding; YPL217C_misfolding; YPL220W_misfolding; YPL249C_A_misfolding; YPR016C_misfolding; YPR043W_misfolding; YPR102C_misfolding; YPR103W_misfolding; YPR108W_misfolding; YPR132W_misfolding.
Boundary reactions, mitochondrion, closed by default: Q0045_misfolding; Q0080_misfolding; Q0085_misfolding; Q0105_misfolding; Q0130_misfolding; Q0250_misfolding; Q0275_misfolding; YAL039C_misfolding; YAL044C_misfolding; YAR035W_misfolding; YBL013W_misfolding; YBL030C_misfolding; YBL045C_misfolding; YBL064C_misfolding; YBL080C_misfolding; YBL098W_misfolding; YBL099W_misfolding; YBR003W_misfolding; YBR026C_misfolding; YBR035C_misfolding; YBR039W_misfolding; YBR084W_misfolding; YBR085W_misfolding; YBR147W_misfolding; YBR176W_misfolding; YBR192W_misfolding; YBR221C_misfolding; YBR263W_misfolding; YBR291C_misfolding; YCL004W_misfolding; YCL009C_misfolding; YCL017C_misfolding; YCL064C_misfolding; YCR024C_misfolding; YDL004W_misfolding; YDL066W_misfolding; YDL067C_misfolding; YDL085W_misfolding; YDL120W_misfolding; YDL131W_misfolding; YDL142C_misfolding; YDL171C_misfolding; YDL174C_misfolding; YDL178W_misfolding; YDL198C_misfolding; YDL215C_misfolding; YDR019C_misfolding; YDR036C_misfolding; YDR058C_misfolding; YDR148C_misfolding; YDR178W_misfolding; YDR204W_misfolding; YDR231C_misfolding; YDR232W_misfolding; YDR234W_misfolding; YDR236C_misfolding; YDR256C_misfolding; YDR268W_misfolding; YDR298C_misfolding; YDR322C_A_misfolding; YDR376W_misfolding; YDR377W_misfolding; YDR487C_misfolding; YDR508C_misfolding; YDR529C_misfolding; YDR538W_misfolding; YEL006W_misfolding; YEL039C_misfolding; YER014W_misfolding; YER053C_misfolding; YER061C_misfolding; YER069W_misfolding; YER073W_misfolding; YER086W_misfolding; YER087W_misfolding; YER141W_misfolding; YER170W_misfolding; YER178W_misfolding; YER183C_misfolding; YFL030W_misfolding; YFR033C_misfolding; YGL063W_misfolding; YGL080W_misfolding; YGL104C_misfolding; YGL119W_misfolding; YGL125W_misfolding; YGL187C_misfolding; YGL191W_misfolding; YGL256W_misfolding; YGR012W_misfolding; YGR046W_misfolding; YGR062C_misfolding; YGR096W_misfolding; YGR110W_misfolding; YGR171C_misfolding; YGR183C_misfolding; YGR193C_misfolding; YGR243W_misfolding; YGR244C_misfolding; YGR255C_misfolding; YGR286C_misfolding; YGR287C_misfolding; YHL018W_misfolding; YHR001W_A_misfolding; YHR002W_misfolding; YHR008C_misfolding; YHR011W_misfolding; YHR037W_misfolding; YHR051W_misfolding; YHR067W_misfolding; YHR091C_misfolding; YHR100C_misfolding; YHR162W_misfolding; YHR208W_misfolding; YIL006W_misfolding; YIL094C_misfolding; YIL111W_misfolding; YIL125W_misfolding; YIL134W_misfolding; YIL155C_misfolding; YIL160C_misfolding; YJL003W_misfolding; YJL045W_misfolding; YJL046W_misfolding; YJL071W_misfolding; YJL133W_misfolding; YJL166W_misfolding; YJL180C_misfolding; YJL200C_misfolding; YJR016C_misfolding; YJR019C_misfolding; YJR048W_misfolding; YJR051W_misfolding; YJR077C_misfolding; YJR095W_misfolding; YJR121W_misfolding; YKL016C_misfolding; YKL026C_misfolding; YKL029C_misfolding; YKL055C_misfolding; YKL085W_misfolding; YKL087C_misfolding; YKL106W_misfolding; YKL120W_misfolding; YKL132C_misfolding; YKL141W_misfolding; YKL148C_misfolding; YKL150W_misfolding; YKL192C_misfolding; YKL194C_misfolding.
Boundary reactions, mitochondrion, closed by default: YKR052C_misfolding; YKR066C_misfolding; YLL001W_misfolding; YLL041C_misfolding; YLL060C_misfolding; YLR089C_misfolding; YLR142W_misfolding; YLR164W_misfolding; YLR201C_misfolding; YLR239C_misfolding; YLR295C_misfolding; YLR342W_misfolding; YLR348C_misfolding; YLR355C_misfolding; YLR382C_misfolding; YLR393W_misfolding; YLR395C_misfolding; YML008C_misfolding; YML042W_misfolding; YML054C_misfolding; YML081C_A_misfolding; YML086C_misfolding; YML110C_misfolding; YML120C_misfolding; YMR056C_misfolding; YMR062C_misfolding; YMR083W_misfolding; YMR108W_misfolding; YMR110C_misfolding; YMR145C_misfolding; YMR189W_misfolding; YMR207C_misfolding; YMR241W_misfolding; YMR243C_misfolding; YMR256C_misfolding; YMR267W_misfolding; YMR293C_misfolding; YMR301C_misfolding; YNL003C_misfolding; YNL037C_misfolding; YNL052W_misfolding; YNL071W_misfolding; YNL073W_misfolding; YNL130C_misfolding; YNL169C_misfolding; YNL256W_misfolding; YNL315C_misfolding; YNR001C_misfolding; YNR041C_misfolding; YOL033W_misfolding; YOL077W_A_misfolding; YOL096C_misfolding; YOL140W_misfolding; YOR040W_misfolding; YOR065W_misfolding; YOR100C_misfolding; YOR108W_misfolding; YOR125C_misfolding; YOR130C_misfolding; YOR136W_misfolding; YOR142W_misfolding; YOR176W_misfolding; YOR196C_misfolding; YOR221C_misfolding; YOR222W_misfolding; YOR226C_misfolding; YOR241W_misfolding; YOR285W_misfolding; YOR286W_misfolding; YOR316C_misfolding; YOR334W_misfolding; YOR374W_misfolding; YPL040C_misfolding; YPL059W_misfolding; YPL078C_misfolding; YPL097W_misfolding; YPL104W_misfolding; YPL132W_misfolding; YPL134C_misfolding; YPL135W_misfolding; YPL148C_misfolding; YPL172C_misfolding; YPL188W_misfolding; YPL206C_misfolding; YPL252C_misfolding; YPL271W_misfolding; YPR001W_misfolding; YPR006C_misfolding; YPR011C_misfolding; YPR020W_misfolding; YPR021C_misfolding; YPR047W_misfolding; YPR058W_misfolding; YPR113W_misfolding; YPR140W_misfolding; YPR191W_misfolding; YLR059C_misfolding; YOR004W_misfolding.
Boundary reactions, endoplasmic reticulum, leaves the system: YAL022C_misfolding_acc; YAL023C_M9_misfolding_acc; YAL026C_misfolding_acc; YAL053W_M9_misfolding_acc; YAR071W_M9_misfolding_acc; YBL011W_misfolding_acc; YBL020W_misfolding_acc; YBL042C_misfolding_acc; YBL082C_misfolding_acc; YBL091C_misfolding_acc; YBR002C_misfolding_acc; YBR004C_GPI_G6_M9_misfolding_acc; YBR021W_misfolding_acc; YBR023C_misfolding_acc; YBR029C_misfolding_acc; YBR036C_M9_misfolding_acc; YBR038W_M9_misfolding_acc; YBR041W_M9_misfolding_acc; YBR058C_A_misfolding_acc; YBR068C_misfolding_acc; YBR069C_misfolding_acc; YBR070C_misfolding_acc; YBR092C_M9_misfolding_acc; YBR093C_M9_misfolding_acc; YBR097W_misfolding_acc; YBR110W_M9_misfolding_acc; YBR127C_misfolding_acc; YBR132C_misfolding_acc; YBR159W_misfolding_acc; YBR161W_misfolding_acc; YBR183W_misfolding_acc; YBR199W_misfolding_acc; YBR229C_M9_misfolding_acc; YBR235W_misfolding_acc; YBR241C_M9_misfolding_acc; YBR243C_misfolding_acc; YBR265W_misfolding_acc; YBR293W_M9_misfolding_acc; YBR294W_M9_misfolding_acc; YBR295W_misfolding_acc; YBR296C_misfolding_acc; YBR298C_misfolding_acc; YBR299W_misfolding_acc; YCL005W_A_misfolding_acc; YCL025C_misfolding_acc; YCL035C_DSB_misfolding_acc; YCL038C_misfolding_acc; YCL043C_DSB_M9_misfolding_acc; YCL052C_M9_misfolding_acc; YCL069W_M9_misfolding_acc; YCR010C_misfolding_acc; YCR011C_M9_misfolding_acc; YCR024C_A_misfolding_acc; YCR028C_misfolding_acc; YCR034W_misfolding_acc; YCR037C_M9_misfolding_acc; YCR048W_misfolding_acc; YCR068W_M9_misfolding_acc; YCR075C_M9_misfolding_acc; YCR083W_DSB_misfolding_acc; YCR098C_M9_misfolding_acc; YDL015C_misfolding_acc; YDL024C_M9_misfolding_acc; YDL052C_misfolding_acc; YDL093W_M9_misfolding_acc; YDL095W_M9_misfolding_acc; YDL210W_misfolding_acc; YDL245C_misfolding_acc; YDL247W_misfolding_acc; YDR038C_misfolding_acc; YDR039C_misfolding_acc; YDR040C_misfolding_acc; YDR044W_DSB_misfolding_acc; YDR046C_misfolding_acc; YDR062W_misfolding_acc; YDR093W_misfolding_acc; YDR105C_misfolding_acc; YDR135C_misfolding_acc; YDR196C_misfolding_acc; YDR261C_M9_misfolding_acc; YDR270W_misfolding_acc; YDR284C_misfolding_acc; YDR294C_misfolding_acc; YDR297W_misfolding_acc; YDR302W_misfolding_acc; YDR342C_M9_misfolding_acc; YDR343C_M9_misfolding_acc; YDR345C_M9_misfolding_acc; YDR352W_misfolding_acc; YDR353W_DSB_misfolding_acc; YDR367W_misfolding_acc; YDR371W_M9_misfolding_acc; YDR373W_misfolding_acc; YDR384C_misfolding_acc; YDR387C_misfolding_acc; YDR437W_GPI_G6_misfolding_acc; YDR452W_M9_misfolding_acc; YDR453C_DSB_misfolding_acc; YDR456W_M9_misfolding_acc; YDR481C_M9_misfolding_acc; YDR483W_M9_misfolding_acc; YDR497C_M9_misfolding_acc; YDR503C_misfolding_acc; YDR513W_DSB_misfolding_acc; YDR536W_M9_misfolding_acc; YEL004W_misfolding_acc; YEL017C_A_misfolding_acc; YEL024W_DSB_misfolding_acc; YEL027W_misfolding_acc; YEL031W_misfolding_acc; YEL042W_M9_misfolding_acc; YEL051W_misfolding_acc; YEL063C_misfolding_acc; YEL069C_misfolding_acc; YER005W_misfolding_acc; YER019W_misfolding_acc; YER026C_misfolding_acc; YER056C_misfolding_acc; YER060W_misfolding_acc; YER060W_A_misfolding_acc; YER070W_DSB_misfolding_acc; YER091C_misfolding_acc; YER119C_misfolding_acc; YFL011W_M9_misfolding_acc; YFL018C_DSB_misfolding_acc; YFL054C_misfolding_acc; YFL055W_misfolding_acc; YFR019W_misfolding_acc; YGL001C_misfolding_acc; YGL006W_misfolding_acc; YGL008C_misfolding_acc; YGL012W_misfolding_acc; YGL022W_M9_misfolding_acc; YGL027C_M9_misfolding_acc; YGL038C_M9_misfolding_acc; YGL047W_misfolding_acc; YGL055W_misfolding_acc; YGL065C_M9_misfolding_acc; YGL077C_M9_misfolding_acc; YGL084C_misfolding_acc; YGL142C_GPI_G6_misfolding_acc; YGL156W_misfolding_acc; YGL167C_misfolding_acc; YGL186C_misfolding_acc; YGL225W_M9_misfolding_acc; YGL255W_misfolding_acc; YGR020C_misfolding_acc; YGR032W_misfolding_acc; YGR036C_misfolding_acc; YGR055W_misfolding_acc.
Boundary reactions, endoplasmic reticulum, leaves the system: YGR060W_misfolding_acc; YGR065C_misfolding_acc; YGR121C_misfolding_acc; YGR138C_misfolding_acc; YGR143W_M9_misfolding_acc; YGR157W_misfolding_acc; YGR170W_misfolding_acc; YGR175C_misfolding_acc; YGR191W_misfolding_acc; YGR209C_DSB_misfolding_acc; YGR216C_GPI_G6_misfolding_acc; YGR227W_M9_misfolding_acc; YGR247W_misfolding_acc; YGR260W_misfolding_acc; YGR282C_M9_misfolding_acc; YGR289C_M9_misfolding_acc; YGR292W_misfolding_acc; YHL003C_M9_misfolding_acc; YHL016C_misfolding_acc; YHL036W_misfolding_acc; YHR007C_misfolding_acc; YHR039C_A_misfolding_acc; YHR042W_misfolding_acc; YHR072W_misfolding_acc; YHR079C_M9_misfolding_acc; YHR092C_M9_misfolding_acc; YHR094C_M9_misfolding_acc; YHR096C_M9_misfolding_acc; YHR106W_DSB_misfolding_acc; YHR123W_misfolding_acc; YHR190W_misfolding_acc; YHR215W_M9_misfolding_acc; YIL009W_misfolding_acc; YIL010W_DSB_misfolding_acc; YIL013C_M9_misfolding_acc; YIL023C_M9_misfolding_acc; YIL043C_misfolding_acc; YIL048W_misfolding_acc; YIL066C_DSB_misfolding_acc; YIL099W_misfolding_acc; YIL124W_misfolding_acc; YIL162W_M9_misfolding_acc; YIR028W_misfolding_acc; YIR037W_DSB_misfolding_acc; YIR038C_misfolding_acc; YJL062W_GPI_G6_M9_misfolding_acc; YJL091C_GPI_G6_misfolding_acc; YJL097W_misfolding_acc; YJL100W_misfolding_acc; YJL129C_M9_misfolding_acc; YJL134W_misfolding_acc; YJL137C_OG_M1_misfolding_acc; YJL139C_M9_misfolding_acc; YJL196C_misfolding_acc; YJL198W_misfolding_acc; YJL212C_M9_misfolding_acc; YJL214W_M9_misfolding_acc; YJL219W_M9_misfolding_acc; YJR001W_misfolding_acc; YJR013W_GPI_G6_misfolding_acc; YJR040W_misfolding_acc; YJR073C_misfolding_acc; YJR104C_DSB_misfolding_acc; YJR131W_DSB_M9_misfolding_acc; YJR143C_M9_misfolding_acc; YJR152W_misfolding_acc; YJR153W_M9_misfolding_acc; YJR158W_misfolding_acc; YJR160C_misfolding_acc; YKL004W_M9_misfolding_acc; YKL008C_M9_misfolding_acc; YKL080W_misfolding_acc; YKL094W_misfolding_acc; YKL103C_M9_misfolding_acc; YKL146W_misfolding_acc; YKL165C_GPI_G6_M9_misfolding_acc; YKL174C_misfolding_acc; YKL188C_M9_misfolding_acc; YKL212W_misfolding_acc; YKL217W_misfolding_acc; YKL220C_M9_misfolding_acc; YKR031C_misfolding_acc; YKR039W_misfolding_acc; YKR053C_M9_misfolding_acc; YKR058W_OG_M1_misfolding_acc; YKR061W_M9_misfolding_acc; YKR093W_misfolding_acc; YLL015W_M9_misfolding_acc; YLL028W_misfolding_acc; YLL031C_GPI_G6_M9_misfolding_acc; YLL043W_misfolding_acc; YLL048C_M9_misfolding_acc; YLL051C_M9_misfolding_acc; YLL052C_misfolding_acc; YLL053C_misfolding_acc; YLL061W_misfolding_acc; YLR020C_misfolding_acc; YLR038C_DSB_misfolding_acc; YLR043C_DSB_misfolding_acc; YLR047C_M9_misfolding_acc; YLR056W_misfolding_acc; YLR057W_DSB_M9_misfolding_acc; YLR081W_misfolding_acc; YLR092W_misfolding_acc; YLR100W_misfolding_acc; YLR109W_DSB_misfolding_acc; YLR130C_misfolding_acc; YLR138W_misfolding_acc; YLR155C_M9_misfolding_acc; YLR157C_M9_misfolding_acc; YLR158C_M9_misfolding_acc; YLR160C_M9_misfolding_acc; YLR214W_M9_misfolding_acc; YLR237W_misfolding_acc; YLR240W_misfolding_acc; YLR242C_M9_misfolding_acc; YLR244C_misfolding_acc; YLR260W_misfolding_acc; YLR286C_M9_misfolding_acc; YLR299W_M9_misfolding_acc; YLR300W_M9_misfolding_acc; YLR305C_misfolding_acc; YLR307W_M9_misfolding_acc; YLR308W_M9_misfolding_acc; YLR372W_misfolding_acc; YLR386W_misfolding_acc; YLR447C_misfolding_acc; YLR450W_M9_misfolding_acc; YML059C_misfolding_acc; YML075C_M9_misfolding_acc; YML123C_misfolding_acc; YML125C_misfolding_acc; YML130C_DSB_M9_misfolding_acc; YMR006C_GPI_G6_M9_misfolding_acc; YMR008C_GPI_G6_M9_misfolding_acc; YMR011W_M9_misfolding_acc; YMR013C_misfolding_acc; YMR015C_misfolding_acc; YMR054W_misfolding_acc; YMR058W_M9_misfolding_acc; YMR087W_DSB_misfolding_acc; YMR088C_M9_misfolding_acc; YMR162C_misfolding_acc; YMR202W_misfolding_acc; YMR272C_misfolding_acc; YMR281W_misfolding_acc; YMR296C_misfolding_acc; YMR298W_misfolding_acc; YMR306W_M9_misfolding_acc; YMR319C_misfolding_acc.
Boundary reactions, endoplasmic reticulum, leaves the system: YNL029C_M9_misfolding_acc; YNL038W_GPI_G6_misfolding_acc; YNL048W_M9_misfolding_acc; YNL065W_misfolding_acc; YNL101W_misfolding_acc; YNL142W_M9_misfolding_acc; YNL192W_misfolding_acc; YNL219C_misfolding_acc; YNL268W_misfolding_acc; YNL270C_misfolding_acc; YNL275W_misfolding_acc; YNL280C_misfolding_acc; YNL318C_misfolding_acc; YNL325C_misfolding_acc; YNR008W_misfolding_acc; YNR013C_misfolding_acc; YNR016C_misfolding_acc; YNR019W_misfolding_acc; YNR030W_misfolding_acc; YNR056C_misfolding_acc; YNR060W_M9_misfolding_acc; YNR067C_M9_misfolding_acc; YNR072W_misfolding_acc; YOL011W_GPI_G6_M9_misfolding_acc; YOL020W_misfolding_acc; YOL065C_misfolding_acc; YOL075C_M9_misfolding_acc; YOL092W_M9_misfolding_acc; YOL103W_M9_misfolding_acc; YOL122C_misfolding_acc; YOL130W_misfolding_acc; YOL152W_misfolding_acc; YOL156W_M9_misfolding_acc; YOR002W_misfolding_acc; YOR011W_misfolding_acc; YOR067C_misfolding_acc; YOR071C_misfolding_acc; YOR081C_M9_misfolding_acc; YOR099W_M9_misfolding_acc; YOR149C_GPI_G6_M9_misfolding_acc; YOR161C_M9_misfolding_acc; YOR171C_misfolding_acc; YOR175C_misfolding_acc; YOR190W_M9_misfolding_acc; YOR192C_misfolding_acc; YOR245C_misfolding_acc; YOR270C_misfolding_acc; YOR273C_misfolding_acc; YOR306C_M9_misfolding_acc; YOR311C_M9_misfolding_acc; YOR321W_M9_misfolding_acc; YOR332W_misfolding_acc; YOR348C_M9_misfolding_acc; YOR377W_misfolding_acc; YOR381W_M9_misfolding_acc; YOR384W_M9_misfolding_acc; YPL036W_misfolding_acc; YPL053C_M9_misfolding_acc; YPL057C_misfolding_acc; YPL060W_M9_misfolding_acc; YPL076W_GPI_G6_misfolding_acc; YPL087W_misfolding_acc; YPL091W_DSB_misfolding_acc; YPL092W_misfolding_acc; YPL096C_A_misfolding_acc; YPL147W_M9_misfolding_acc; YPL175W_GPI_G6_misfolding_acc; YPL189W_misfolding_acc; YPL221W_M9_misfolding_acc; YPL227C_M9_misfolding_acc; YPL234C_misfolding_acc; YPL244C_M9_misfolding_acc; YPL265W_misfolding_acc; YPL274W_M9_misfolding_acc; YPR003C_misfolding_acc; YPR026W_M9_misfolding_acc; YPR036W_misfolding_acc; YPR121W_misfolding_acc; YPR138C_misfolding_acc; YPR139C_M9_misfolding_acc; YPR156C_misfolding_acc; YPR159W_M9_misfolding_acc; YPR183W_misfolding_acc; YPR192W_misfolding_acc; sec_BIP_NEFS_complex; sec_PDI1_ERV2_Ero1p_complex; sec_Rot2p_complex; sec_Kar2p_complex; sec_Pdi1p_complex; sec_Mnl1p_Pdi1p_complex; sec_pdi1p_ero1p_complex; sec_acc_Kar2p_complex; YAL007C_misfolding_acc; YAR002C_A_misfolding_acc; YBL040C_misfolding_acc; YBL050W_misfolding_acc; YBR015C_M9_misfolding_acc; YBR170C_misfolding_acc; YBR171W_M9_misfolding_acc; YBR201W_misfolding_acc; YBR254C_misfolding_acc; YBR283C_misfolding_acc; YCL001W_misfolding_acc; YCR017C_GPI_G6_M9_misfolding_acc; YCR044C_misfolding_acc; YCR067C_M9_misfolding_acc; YDL126C_misfolding_acc; YDL145C_misfolding_acc; YDL192W_misfolding_acc; YDL232W_misfolding_acc; YDR057W_DSB_M9_misfolding_acc; YDR086C_misfolding_acc; YDR238C_misfolding_acc; YDR245W_misfolding_acc; YDR246W_misfolding_acc; YDR292C_misfolding_acc; YDR331W_DSB_GPI_G6_M9_misfolding_acc; YDR358W_misfolding_acc; YDR434W_GPI_G6_M9_misfolding_acc; YDR472W_misfolding_acc; YEL002C_M9_misfolding_acc; YEL036C_misfolding_acc; YER001W_M9_misfolding_acc; YER019C_A_misfolding_acc; YER083C_M9_misfolding_acc; YER087C_B_misfolding_acc; YER100W_misfolding_acc; YFL025C_GPI_G6_M9_misfolding_acc; YFL038C_misfolding_acc; YFR051C_misfolding_acc; YGL020C_misfolding_acc; YGL137W_misfolding_acc; YGL200C_misfolding_acc; YGL226C_A_misfolding_acc; YGR048W_misfolding_acc; YGR199W_M9_misfolding_acc; YGR284C_misfolding_acc; YHR108W_misfolding_acc; YHR188C_DSB_GPI_G6_M9_misfolding_acc; YHR204W_M9_misfolding_acc; YIL004C_misfolding_acc; YIL016W_misfolding_acc; YIL030C_misfolding_acc; YIL039W_M9_misfolding_acc; YIL076W_misfolding_acc; YIR022W_M9_misfolding_acc; YJL002C_M9_misfolding_acc; YJL034W_misfolding_acc; YJL183W_misfolding_acc; YJL186W_M9_misfolding_acc.
Boundary reactions, endoplasmic reticulum, leaves the system: YJR010C_A_misfolding_acc; YJR075W_M9_misfolding_acc; YKL073W_M9_misfolding_acc; YKL135C_misfolding_acc; YKL154W_misfolding_acc; YKR068C_misfolding_acc; YLR066W_M9_misfolding_acc; YLR078C_misfolding_acc; YLR088W_GPI_G6_M9_misfolding_acc; YLR207W_M9_misfolding_acc; YLR378C_misfolding_acc; YLR459W_GPI_G6_misfolding_acc; YML012W_misfolding_acc; YML013W_misfolding_acc; YML019W_DSB_misfolding_acc; YML029W_misfolding_acc; YML055W_misfolding_acc; YML077W_misfolding_acc; YML115C_M9_misfolding_acc; YMR022W_misfolding_acc; YMR149W_misfolding_acc; YMR264W_misfolding_acc; YNL287W_misfolding_acc; YNR006W_misfolding_acc; YNR026C_M9_misfolding_acc; YOL013C_misfolding_acc; YOL031C_M9_misfolding_acc; YOR036W_misfolding_acc; YOR069W_misfolding_acc; YOR085W_misfolding_acc; YOR103C_misfolding_acc; YOR106W_misfolding_acc; YOR115C_misfolding_acc; YOR254C_misfolding_acc; YPL010W_misfolding_acc; YPL050C_misfolding_acc; YPL085W_misfolding_acc; YPL094C_misfolding_acc; YPL210C_misfolding_acc; YPL218W_misfolding_acc; YPR029C_misfolding_acc; YPR037C_DSB_misfolding_acc; YPR173C_misfolding_acc; YLL024C_misfolding_acc; dummyER_DSB_GPI_G6_OG_M1_M9_misfolding_acc; Glucoseoxidase_DSB_OG_M1_M9_misfolding_acc.
Boundary reactions, nucleus, leaves the system: YAL062W_misfolding; YAR015W_misfolding; YBL033C_misfolding; YBR034C_misfolding; YBR046C_misfolding; YBR111C_misfolding; YBR117C_misfolding; YBR145W_misfolding; YBR244W_misfolding; YBR249C_misfolding; YBR252W_misfolding; YCL047C_misfolding; YCL050C_misfolding; YCR053W_misfolding; YDL042C_misfolding; YDL080C_misfolding; YDL205C_misfolding; YDL236W_misfolding; YDR009W_misfolding; YDR035W_misfolding; YDR098C_misfolding; YDR173C_misfolding; YDR191W_misfolding; YDR208W_misfolding; YDR315C_misfolding; YDR354W_misfolding; YDR408C_misfolding; YDR440W_misfolding; YDR454C_misfolding; YDR530C_misfolding; YEL058W_misfolding; YER037W_misfolding; YER042W_misfolding; YER152C_misfolding; YER163C_misfolding; YER174C_misfolding; YFL001W_misfolding; YFL017C_misfolding; YGL026C_misfolding; YGL040C_misfolding; YGL253W_misfolding; YGR010W_misfolding; YGR043C_misfolding; YGR144W_misfolding; YGR180C_misfolding; YGR208W_misfolding; YGR267C_misfolding; YHR043C_misfolding; YHR074W_misfolding; YHR119W_misfolding; YJL026W_misfolding; YJL168C_misfolding; YJR057W_misfolding; YJR105W_misfolding; YJR139C_misfolding; YKR043C_misfolding; YKR072C_misfolding; YLR245C_misfolding; YLR258W_misfolding; YLR328W_misfolding; YLR354C_misfolding; YLR420W_misfolding; YML004C_misfolding; YML082W_misfolding; YML106W_misfolding; YML126C_misfolding; YMR099C_misfolding; YMR226C_misfolding; YNL267W_misfolding; YNL292W_misfolding; YOL052C_misfolding; YOL068C_misfolding; YOL143C_misfolding; YOR074C_misfolding; YOR095C_misfolding; YOR323C_misfolding; YOR375C_misfolding; YPL015C_misfolding; YPL111W_misfolding; YPL212C_misfolding; YPL268W_misfolding; YPR060C_misfolding; YPR062W_misfolding; YPR069C_misfolding; YDL092W_misfolding; YKL122C_misfolding; YMR276W_misfolding; YPL243W_misfolding; YAL025C_misfolding; YBR142W_misfolding; YBR247C_misfolding; YCL031C_misfolding; YCL054W_misfolding; YCL059C_misfolding; YCR057C_misfolding; YCR072C_misfolding; YDL014W_misfolding; YDL031W_misfolding; YDL148C_misfolding; YDL153C_misfolding; YDL213C_misfolding; YDR021W_misfolding; YDR060W_misfolding; YDR087C_misfolding; YDR312W_misfolding; YDR324C_misfolding; YDR339C_misfolding; YDR365C_misfolding; YDR412W_misfolding; YDR449C_misfolding; YDR496C_misfolding; YEL026W_misfolding; YEL055C_misfolding; YER002W_misfolding; YER006W_misfolding; YER082C_misfolding; YER126C_misfolding; YER127W_misfolding; YFL002C_misfolding; YFR001W_misfolding; YGL029W_misfolding; YGL078C_misfolding; YGL111W_misfolding; YGL120C_misfolding; YGL171W_misfolding; YGL246C_misfolding; YGR081C_misfolding; YGR090W_misfolding; YGR103W_misfolding; YGR128C_misfolding; YGR159C_misfolding; YGR245C_misfolding; YGR251W_misfolding; YGR276C_misfolding; YGR280C_misfolding; YHR052W_misfolding; YHR065C_misfolding; YHR066W_misfolding; YHR085W_misfolding; YHR088W_misfolding; YHR148W_misfolding; YHR169W_misfolding; YHR196W_misfolding; YHR197W_misfolding; YIL091C_misfolding; YIL148W_misfolding; YIR026C_misfolding; YJL010C_misfolding; YJL033W_misfolding; YJL050W_misfolding.
Boundary reactions, nucleus, leaves the system: YJL069C_misfolding; YJL109C_misfolding; YJR002W_misfolding; YJR041C_misfolding; YKL009W_misfolding; YKL010C_misfolding; YKL014C_misfolding; YKL021C_misfolding; YKL078W_misfolding; YKL082C_misfolding; YKL099C_misfolding; YKL172W_misfolding; YKL186C_misfolding; YKR024C_misfolding; YKR060W_misfolding; YKR081C_misfolding; YKR094C_misfolding; YLL008W_misfolding; YLL011W_misfolding; YLL034C_misfolding; YLR002C_misfolding; YLR068W_misfolding; YLR106C_misfolding; YLR129W_misfolding; YLR167W_misfolding; YLR175W_misfolding; YLR186W_misfolding; YLR197W_misfolding; YLR221C_misfolding; YLR222C_misfolding; YLR276C_misfolding; YLR336C_misfolding; YLR409C_misfolding; YLR430W_misfolding; YLR449W_misfolding; YML074C_misfolding; YML093W_misfolding; YMR049C_misfolding; YMR093W_misfolding; YMR128W_misfolding; YMR229C_misfolding; YMR290C_misfolding; YNL002C_misfolding; YNL061W_misfolding; YNL075W_misfolding; YNL182C_misfolding; YNL227C_misfolding; YNR038W_misfolding; YNR053C_misfolding; YNR054C_misfolding; YOL010W_misfolding; YOL041C_misfolding; YOL077C_misfolding; YOL144W_misfolding; YOR048C_misfolding; YOR078W_misfolding; YOR206W_misfolding; YOR272W_misfolding; YOR287C_misfolding; YOR294W_misfolding; YOR310C_misfolding; YPL043W_misfolding; YPL093W_misfolding; YPL126W_misfolding; YPL146C_misfolding; YPR112C_misfolding; YPR137W_misfolding; YPR143W_misfolding; YPR144C_misfolding.
Boundary reactions, vacuole, leaves the system: YBL039C_misfolding; YNL129W_misfolding.
Boundary reactions, lipid particle, leaves the system: YBR042C_misfolding; YBR204C_misfolding; YLL012W_misfolding; YMR101C_misfolding; YMR313C_misfolding.
Boundary reactions, peroxisome, leaves the system: YBR180W_misfolding; YDL078C_misfolding; YGL205W_misfolding; YGR154C_misfolding; YKR009C_misfolding; YLR151C_misfolding; YLR284C_misfolding; YNL202W_misfolding.
Boundary reactions, endoplasmic reticulum membrane, leaves the system: sec_SRPC_complex; sec_SRC_complex; sec_SEC61C_complex; sec_SSH1C_complex; sec_SPC_complex; sec_Ssa1_Ydj1_Snl1_complex; sec_SEC61SEC63C_complex; sec_Get1_Get2_complex; sec_GPIR_complex; sec_Bst1p_complex; sec_Per1p_complex; sec_Gup1p_complex; sec_Cwh43p_Gpi7p_Mcd4p_complex; sec_Ted1p_complex; sec_Pmt2p_Pmt5p_Pmt1p_Pmt6p_Pmt4p_Pmt3p_complex; sec_OSTC_complex; sec_Cwh41p_complex; sec_Mns1p_complex; sec_Cue1p_Ubc6p_Ubc7p_Yos9p_Hrd1p_Hrd3p_Der1p_Usa1p_complex; sec_Cue1p_Ubc6p_Ubc7p_Doa10p_complex; sec_Sbh1p_Sss1p_Ssh1p_Cdc48p_Ubx2p_Ufd1p_Npl4p_complex; sec_Cue1p_Ubc6p_Ubc7p_Hrd1p_Hrd3p_Der1p_complex; sec_Sec12p_Sar1p_Sec23p_Sec24p_Emp24p_Erp1p_Erp2p_Erv25p_Bos1p_Bet1p_complex; sec_Sec13p_Sec31p_Sec16p_Sed4p_Sec5p_Sec17p_complex; sec_Sec12p_Sar1p_Sec23p_Sec24p_Bet1p_Bos1p_complex; sec_Sec12p_Sar1p_Sec23p_Sec24p_Erv29p_Bet1p_Bos1p_complex.
Boundary reactions, Golgi membrane, leaves the system: sec_Ypt1p_Uso1p_bug1p_Bet3p_Bet5p_Trs20p_Trs23p_Trs31p_Trs33p_complex; sec_MPOLI_complex; sec_MPoLII_complex; sec_Kre2p_ktr1p_ktr3p_complex; sec_Mnn1p_Mnn2p_Mnn5p_complex; sec_Mnn1p_complex; sec_Arf1p_Gea1p_Gea2p_Rer1p_Erd2p_Cop1p_Sec26p_Sec27p_Sec21p_Ret2p_Sec28p_Ret3p_complex; sec_Rer1p_Ret2p_Cop1p_Sec27p_Sec21p_Bet1p_complex.
Boundary reactions, Golgi, leaves the system: sec_Och1p_complex.